# RNA degradation - Neisseria meningitidis Z2491 (serogroup A)
KEGG pathway nma03018
Organism: Neisseria meningitidis Z2491 (serogroup A) (Prokaryotes > Bacteria > Betaproteobacteria > Neisseria)
Projected from a reference pathway through KEGG orthologs, so not all of it need apply to this organism.
Class: Genetic Information Processing > Folding, sorting and degradation

[Genes]
  NMA1942: MutT-like protein [K08311; EC 3.6.1.-]
  NMA0071: ribonuclease E [K08300; EC 3.1.26.12]
  NMA1495: enolase [K01689; EC 4.2.1.11]
  NMA0969: putative polyribonucleotide nucleotidyltransferase [K00962; EC 2.7.7.8]
  NMA1634: putative ATP-dependent RNA helicase [K11927; EC 5.6.2.7]
  NMA1371: putative ribonuclease [K12573; EC 3.1.13.1]
  NMA2213: ATP-dependent DNA helicase [K03654; EC 5.6.2.4]
  NMA0825: transcription termination factor [K03628]
  NMA0736: putative chaperone protein [K04043]
  NMA0473: chaperonin 60kD subunit [K04077; EC 5.6.1.7]
  NMA0961: putative regulator [K03666]
  NMA0555: polyphosphate kinase [K00937; EC 2.7.4.1]
  NMA1053: putative poly(A) polymerase [K00970; EC 2.7.7.19]
